lane122s000601_bin.7.o (franciscozorrilla/soil_auxo): Murein Biosynthesis
Organism: an organism or community that the file does not name
6 reactions and 4 genes.
The model file names no subsystems; reactions are grouped by the subsystem or pathway that their identifiers have in BiGG, VMH, KEGG or MetaCyc, so a group may be only a fragment of its pathway.

- N-Acetyl-D-mannosamine + H2O + Phosphoenolpyruvate <-> N-Acetylneuraminate + Phosphate in the cytosol. N-Acetylneuraminate pyruvate-lyase (EC 2.5.1.56), no gene assigned. Rhea 19273, 19274; KEGG R01804; MetaNetX MNXR95297.
- H2O + Two linked disacharide pentapeptide and tetrapeptide murein units (uncrosslinked, middle of chain) -> D-Alanine + Two linked disacharide tetrapeptide murein units (uncrosslinked, middle of chain) in the periplasm. Murein D,D-carboxypeptidase (murein5p4p) (periplasm) (EC 3.4.16.4), no gene assigned. MetaNetX MNXR143208.
- 2 Undecaprenyl-diphospho-N-acetylmuramoyl-(N-acetylglucosamine)-L-ala-D-glu-meso-2,6-diaminopimeloyl-D-ala-D-ala [cytosol] -> 2 H+ [cytosol] + Two linked disacharide pentapeptide murein units (uncrosslinked, middle of chain) [periplasm] + 2 Undecaprenyl diphosphate [cytosol]. Murein polymerizing transglycosylase, encoded by k141_409174_flag_1_multi_2_0000_len_5070_3 or k141_571129_flag_1_multi_2_0000_len_4004_1 or k141_625153_flag_1_multi_3_0000_len_3116_2. MetaNetX MNXR143249.
- Two linked disacharide pentapeptide murein units (uncrosslinked, middle of chain) -> D-Alanine + Two disacharide linked murein units, pentapeptide crosslinked tetrapeptide (A2pm->D-ala) (middle of chain) in the periplasm. Murein crosslinking transpeptidase 1A:(A2pm->D-ala) (periplasm), encoded by k141_550486_flag_1_multi_2_0000_len_4073_1 or k141_571129_flag_1_multi_2_0000_len_4004_1. MetaNetX MNXR101426.
- Two linked disacharide pentapeptide murein units (uncrosslinked, middle of chain) -> D-Alanyl-D-alanine + Two disacharide linked murein units, pentapeptide corsslinked tripeptide (A2pm->A2pm) (middle of chain) in the periplasm. Murein crosslinking transpeptidase 1B:(A2pm->A2pm) (periplasm), encoded by k141_550486_flag_1_multi_2_0000_len_4073_1 or k141_571129_flag_1_multi_2_0000_len_4004_1. MetaNetX MNXR143204.
- H2O + Two disacharide linked murein units, pentapeptide corsslinked tripeptide (A2pm->A2pm) (middle of chain) -> D-Alanyl-D-alanine + Two disacharide linked murein units, tripeptide crosslinked tripeptide (A2pm->A2pm) (middle of chain) in the periplasm. Murein L,D-carboxypeptidase (murein5px3p) (periplasm) (EC 3.4.17.13), no gene assigned. MetaNetX MNXR143241.